Biotin metabolism in Staphylococcus aureus KLT6
Subsystem of AGORA2 Staphylococcus aureus KLT6, a genome-scale metabolic model of Staphylococcus aureus KLT6, version 2.01. It holds 5 reactions and 6 genes.

reaction | equation | compartment | EC | gene rule | PMID
8-amino-7-oxononanoate synthase | L-alanine + H+ + Pimeloyl-CoA <=> 8-Amino-7-oxononanoate + CO2 + CoA | cytosol | 2.3.1.47 | - | -
adenosylmethionine-8-amino-7-oxononanoate transaminase | 8-Amino-7-oxononanoate + S-Adenosyl-L-methionine <=> S-Adenosyl-4-methylthio-2-oxobutanoate + 7,8-Diaminononanoate | cytosol | 2.6.1.62 | 1283278.3.2179.peg | -
dethiobiotin synthase | ATP + CO2 + 7,8-Diaminononanoate => ADP + Dethiobiotin + 3 H+ + phosphate | cytosol | 6.3.3.3 | 1283278.3.2180.peg | -
Biotin synthase | S-Adenosyl-L-methionine + Dethiobiotin + Sulfur => Biotin + 5-Deoxyadenosine + H+ + L-methionine | cytosol | 2.8.1.6 | 1283278.3.2178.peg | -
biotin-carboxyl-carrier-protein:carbon-dioxide ligase (ADP-forming) | Holocarboxylase (biotin covalent bound to Lys residue of apoC) + ATP + Bicarbonate => ADP + Carboxybiotin-carboxyl-carrier protein + H+ + phosphate | cytosol | - | H059_RS1000000216720 and H059_RS1000000216725 and H059_RS1000000216345 and unknown gene | -

Genes: 1283278.3.2179.peg, H059_RS1000000216720, H059_RS1000000216725, H059_RS1000000216345, 1283278.3.2178.peg, 1283278.3.2180.peg